A KEGG organism pathway
Organism: Pseudomonas sp. NBB (Prokaryotes > Bacteria > other Gammaproteobacteria > Pseudomonas)
Genes are placed on KEGG's reference pathway by orthology. The organism may not use every step.
Only part of this genome's gene assignments is listed here.

[Reactions]
4-Chlorocatechol => 3-Chloro-cis,cis-muconate. 4-Chlorocatechol + Oxygen <=> 3-Chloro-cis,cis-muconate (R04258, EC 1.13.11.1). Catalysed by catechol 1,2-dioxygenase: catA (NY023_14455), catA (NY023_16615).
Tetrachlorocatechol => Tetrachloro-cis,cis-muconate. Tetrachlorocatechol + Oxygen <=> Tetrachloro-cis,cis-muconate (R09134, EC 1.13.11.1). Catalysed by catechol 1,2-dioxygenase: catA.

The pathway described above: Chlorocyclohexane and chlorobenzene degradation - Pseudomonas sp. NBB
KEGG pathway psnd00361
Class: Metabolism > Xenobiotics biodegradation and metabolism
